One subsystem of AGORA2 Streptococcus agalactiae GB00264, a genome-scale metabolic model of Streptococcus agalactiae GB00264, version 2.01: 4 reactions and 1 gene.

1. GD1b synthase
   CMP-N-acetyl-beta-neuraminate(2-) + ganglioside GM1 <=> CMP + GD1b + H+  (cytosol)
   Genes: SAG0322_RS111450

2. GD2 synthase
   N-Acetyl-D-galactosaminyl-1,4-beta-N-acetylneuraminyl-2,3-alpha-D- galactosyl-1,4-beta-D-glucosylceramide + CMP-N-acetyl-beta-neuraminate(2-) <=> CMP + GD2 + H+  (cytosol)
   Genes: SAG0322_RS111450

3. GQ1 synthase
   CMP-N-acetyl-beta-neuraminate(2-) + GT1a <=> CMP + GQ1 + H+  (cytosol)
   Genes: SAG0322_RS111450

4. GT1b synthase
   CMP-N-acetyl-beta-neuraminate(2-) + N-acetylneuraminosyl-D-galactosyl-N-acetyl-D-galactosaminyl-(N-acetylneuraminosyl)-D-galactosyl-D-glucosylceramide dianion <=> CMP + GT1b + H+  (cytosol)
   Genes: SAG0322_RS111450

Subsystem: O-glycan degradation